Purine metabolism in an organism or community that the file does not name
Subsystem of SRR9219822.asm1 (Gibbons-Lab/2021_microbiome_course_data), a genome-scale metabolic model of an organism or community that the file does not name. It holds 11 reactions and 9 genes.
The model file names no subsystems; reactions are grouped by the subsystem or pathway that their identifiers have in BiGG, VMH, KEGG or MetaCyc, so a group may be only a fragment of its pathway.

- DGDP + H+ + Phosphoenolpyruvate -> DGTP + Pyruvate in the cytosol. DGTP:pyruvate 2-O-phosphotransferase, cytosol (EC 2.7.1.40), encoded by k141_239_20 or k141_247_41.
- Allantoin [extracellular space] + H+ [extracellular space] -> Allantoin [cytosol] + H+ [cytosol]. Allantoin transport in via proton symport, encoded by k141_280_4.
- ATP + Reduced FMN -> DATP + FMN C17H19N4O9P + H2O in the cytosol. ANTDR, encoded by k141_252_13.
- ATP + Deoxyguanosine -> ADP + DGMP + H+ in the cytosol. Deoxyguanosine kinase (EC 2.7.1.113, 2.7.1.145, 2.7.1.74), encoded by k141_309_17.
- ATP + GTP + 6 H+ -> AMP + PppGpp in the cytosol. GDPDPKE, encoded by k141_309_15.
- H2O + PppGpp -> 8 H+ + Phosphate + Guanosine 3',5'-bis(diphosphate) in the cytosol. GDTPR, encoded by k141_165_45.
- H2O + PppGpp -> GTP + 7 H+ + Diphosphate in the cytosol. PPGPPDPE, encoded by k141_309_15.
- Guanosine + H2O -> Guanine + D-Ribose in the cytosol. Ribosylpyrimidine nucleosidase (EC 3.2.2.1, 3.2.2.8), encoded by k141_283_15.
- ATP + IDP <-> ADP + ITP in the cytosol. Nucleoside diphosphate kinase  ATPIDP (EC 2.7.4.6), encoded by k141_165_65.
- Reduced FMN + GTP -> DGTP + FMN C17H19N4O9P + H2O in the cytosol. RNTR2_2, encoded by k141_252_13.
- DADP + H+ + Phosphoenolpyruvate -> DATP + Pyruvate in the cytosol. DATP:pyruvate O2-phosphotransferase Purine metabolism EC:2.7.1.40, encoded by k141_239_20.

Genes: k141_239_20, k141_247_41, k141_280_4, k141_252_13, k141_309_17, k141_309_15, k141_165_45, k141_283_15, k141_165_65